Porphyrin and chlorophyll metabolism in Lactobacillus brevis KB290
Subsystem of Path2Models BMID000000142807, a genome-scale metabolic model of Lactobacillus brevis KB290. It holds 1 reaction and 2 genes.
The model assigns no subsystems; reactions are grouped by the KEGG pathway of their KEGG reaction, so a group may be only a fragment of its pathway. Arrows are two-way because the pipeline did not curate directions.

- ATP + L-glutamate + tRNA(Glu) <=> diphosphate(3-) + AMP + L-glutamyl-tRNA(Glu) in the intracellular. L-glutamate:tRNA(Glu) ligase (AMP-forming) (EC 6.1.1.17, 6.1.1.24), encoded by LVISKB_0075 or LVISKB_0592.

Genes: LVISKB_0075, LVISKB_0592